408139.4 (emmamglass/ProbioticsAndWomensHealth): Arginine and proline metabolism
Organism: Leptospira kmetyi
26 reactions and 32 genes.
The model file names no subsystems; reactions are grouped by the subsystem or pathway that their identifiers have in BiGG, VMH, KEGG or MetaCyc, so a group may be only a fragment of its pathway.
The model names genes by KEGG entries, such as lkm:EFP84_01265. These are probably homologs, not this organism's own genes.

- 2-Oxoglutarate + (2S,4R)-2-amino-4-hydroxypentanedioate <=> (2R)-2-hydroxy-4-oxopentanedioate + L-Glutamate in the cytosol. L-erythro-4-Hydroxyglutamate:2-oxoglutarate aminotransferase (EC 2.6.1.1, 2.6.1.23), encoded by lkm:EFP84_01265 or kst:KSMBR1_2855 or tbw:NCTC13354_00575.
- Acetyl-CoA + L-Glutamate => CoA + H+ + N-Acetyl-L-glutamate in the cytosol. Amino-Acid N-Acetyltransferase (EC 2.3.1.1), encoded by lkm:EFP84_03945 or ade:Adeh_1022 or deq:XM25_16055 or lkm:EFP84_12015.
- N-Acetyl-L-glutamate + ATP <=> n-acetylglutamyl-phosphate + ADP in the cytosol. ACETYLGLUTKIN-RXN (EC 2.7.2.8), encoded by lst:LSS_07609 or lkm:EFP84_03945 or lkm:EFP84_20720.
- NADPH + H+ + n-acetylglutamyl-phosphate <=> 2-Acetamido-5-oxopentanoate + NADP + Phosphate in the cytosol. N-Acetyl-G-Glutamyl-Phosphate Reductase, Irreversible, Mitochondrial (EC 1.2.1.38), encoded by lkm:EFP84_01480.
- N-Acetylornithine + 2-Oxoglutarate <=> L-Glutamate + 2-Acetamido-5-oxopentanoate in the cytosol. 2-N-acetyl-L-ornithine:2-oxoglutarate 5-aminotransferase (EC 2.6.1.11), encoded by lkm:EFP84_01380.
- 2-Oxoglutarate + Ornithine <=> L-Glutamate5-semialdehyde + L-Glutamate in the cytosol. L-Ornithine:2-oxo-acid aminotransferase (EC 2.6.1.13), encoded by lkm:EFP84_10695.
- H2O + NAD + L-Glutamate5-semialdehyde <=> NADH + L-Glutamate + 2 H+ in the cytosol. L-Glutamate 5-semialdehyde:NAD+ oxidoreductase (EC 1.2.1.88, 1.5.1.12), encoded by bdq:CIK05_05325 or lkm:EFP84_14860.
- ATP + L-Glutamate <=> ADP + L-Glutamyl 5-phosphate in the cytosol. ATP-L-glutamate 5-phosphotransferase (EC 2.7.2.11), encoded by lkm:EFP84_06225.
- L-Glutamyl 5-phosphate + NADPH + H+ => NADP + Phosphate + L-Glutamate5-semialdehyde in the cytosol. Glutamate-5-Semialdehyde Dehydrogenase, Glyoxysome (EC 1.2.1.41), encoded by lkm:EFP84_06230.
- L-Glutamate + N-Acetylornithine <=> Ornithine + N-Acetyl-L-glutamate in the cytosol. 2-N-acetyl-L-ornithine:L-glutamate N-acetyltransferase (EC 2.3.1.35), encoded by lkm:EFP84_12015.
- Ornithine + Carbamoylphosphate => Phosphate + Citrulline + H+ in the cytosol. Carbamoyl-phosphate:L-ornithine carbamoyltransferase (EC 2.1.3.3), encoded by lkm:EFP84_04020 or rgn:RGna_12855.
- Ornithine + H+ => Putrescine + CO2 in the cytosol. Ornithine Decarboxylase (EC 4.1.1.17), encoded by nsh:GXM_10276.
- L-Proline + NADP <=> 1-Pyrroline-5-carboxylate + NADPH + 2 H+ in the cytosol. 1-pyrroline-5-carboxylate reductase (EC 1.5.1.2), encoded by lkm:EFP84_04375 or srw:TUE45_01401 or aka:TKWG_11425.
- NAD + L-Proline <=> NADH + 2 H+ + 1-Pyrroline-5-carboxylate in the cytosol. 1-pyrroline-5-carboxylate reductase (EC 1.5.1.2), encoded by lkm:EFP84_04375 or srw:TUE45_01401 or aka:TKWG_11425.
- trans-4-Hydroxy-L-proline + NAD <=> 3-Hydroxy-L-1-pyrroline-5-carboxylate + NADH + 2 H+ in the cytosol. HPROa (EC 1.5.1.2), encoded by lkm:EFP84_04375 or srw:TUE45_01401 or aka:TKWG_11425.
- NADP + trans-4-Hydroxy-L-proline <=> NADPH + 2 H+ + 3-Hydroxy-L-1-pyrroline-5-carboxylate in the cytosol. L-hydroxyproline dehydrogenase (NADP) (EC 1.5.1.2), encoded by lkm:EFP84_04375 or srw:TUE45_01401 or aka:TKWG_11425.
- 4-Aminobutanal + H2O + NADP <=> GABA + NADPH + 2 H+ in the cytosol. 4-Aminobutyraldehyde:NAD+ oxidoreductase (EC 1.2.1.3), encoded by lkm:EFP84_06865 or sld:T261_0279.
- H2O + NAD + 4-Aminobutanal <=> NADH + 2 H+ + GABA in the cytosol. 1-pyrroline dehydrogenase (EC 1.2.1.-, 1.2.1.19, 1.2.1.3), encoded by lkm:EFP84_06865 or sld:T261_0279.
- Creatinine + H2O + H+ <=> N-Methylhydantoin + NH3 in the cytosol. Creatinine iminohydrolase (EC 3.5.4.1, 3.5.4.21), encoded by lil:LA_4330.
- N-Acetylputrescine + H2O + O2 => NH3 + H2O2 + N4-Acetylaminobutanal in the cytosol. N-Acetylputrescine:oxygen (EC 1.4.3.4), encoded by pgs:CPT03_09920 or cthe:Chro_2389.
- N4-Acetylaminobutanal + H2O + NAD <=> 4-Acetamidobutanoate + NADH + 2 H+ in the cytosol. N4-Acetylaminobutanal:NAD+ oxidoreductase (EC 1.2.1.3), encoded by lkm:EFP84_06865 or sld:T261_0279.
- 4-Guanidinobutanamide + H2O => 4-Guanidinobutanoate + NH3 in the cytosol. 4-Guanidinobutanamide amidohydrolase (EC 3.5.1.4), encoded by lagg:B0E33_10030 or lkm:EFP84_06045.
- N-Carbamoylputrescine + H2O + 2 H+ => CO2 + NH3 + Putrescine in the cytosol. N-Carbamoylputrescine amidohydrolase (EC 3.5.1.53), encoded by hlc:CHINAEXTREME10260.
- 4-Hydroxy-L-glutamate + NADH + 2 H+ <=> L-4-Hydroxyglutamatesemialdehyde + H2O + NAD in the cytosol. L-erythro-4-Hydroxyglutamate:NAD+ oxidoreductase (EC 1.5.1.12, 1.5.99.8), encoded by bdq:CIK05_05325 or lkm:EFP84_14860.
- Urea + ATP + H2CO3 <=> Allophanate + ADP + Phosphate + H+ in the cytosol. Urea:carbon-dioxide ligase (ADP-forming) (EC 6.3.4.6), encoded by lkm:EFP84_19310.
- Allophanate + H2O + 3 H+ => 2 CO2 + 2 NH3 in the cytosol. Urea-1-carboxylate amidohydrolase (EC 3.5.1.54), encoded by ndp:E2C04_14660.

Genes: lkm:EFP84_04020, rgn:RGna_12855, lkm:EFP84_01265, kst:KSMBR1_2855, tbw:NCTC13354_00575, lst:LSS_07609, lkm:EFP84_03945, lkm:EFP84_20720, nsh:GXM_10276, lkm:EFP84_04375, srw:TUE45_01401, aka:TKWG_11425, lkm:EFP84_06865, sld:T261_0279, lkm:EFP84_01480, lil:LA_4330, ade:Adeh_1022, deq:XM25_16055, lkm:EFP84_12015, pgs:CPT03_09920, cthe:Chro_2389, lagg:B0E33_10030, lkm:EFP84_06045, lkm:EFP84_10695, hlc:CHINAEXTREME10260, lkm:EFP84_06230, bdq:CIK05_05325, lkm:EFP84_14860, lkm:EFP84_19310, lkm:EFP84_01380, ndp:E2C04_14660, lkm:EFP84_06225